One subsystem of Gut microbiome atlas model msp_0189, a genome-scale metabolic model of Blautia sp. CAG:237 (metagenomic species pangenome msp_0189): 4 reactions.
The model file names no subsystems; reactions are grouped by the subsystem or pathway that their identifiers have in BiGG, VMH, KEGG or MetaCyc, so a group may be only a fragment of its pathway.

- H2O + 5-Amino-6--5-phosphoribitylaminouracil -> Phosphate + H+ + 4--1-D-Ribitylamino-5-aminouracil in the cytosol. pyrimidine phosphatase (EC 3.1.3.-), no gene assigned.
- ATP + FMN -> PPi + FAD in the cytosol. ATP:FMN adenylyltransferase (EC 2.7.7.2), no gene assigned.
- H2O + FMN -> Phosphate + H+ + Riboflavin in the cytosol. Riboflavin-5-phosphate phosphohydrolase (acid optimum) (EC 3.1.3.2), no gene assigned.
- ATP + Riboflavin -> ADP + FMN in the cytosol. ATP:riboflavin 5'-phosphotransferase (EC 2.7.1.26), no gene assigned.

Subsystem: Riboflavin metabolism